A KEGG organism pathway
Organism: Luteibacter anthropi (Prokaryotes > Bacteria > other Gammaproteobacteria > Luteibacter) (part 1 of 8)
Derived from the reference map by orthology, which does not show that the pathway is active here.

Reaction sequence 1:
1. Acetyl-[acyl-carrier protein] + Malonyl-[acyl-carrier protein] <=> Acetoacetyl-[acp]. Acetyl-[acyl-carrier protein] + Malonyl-[acyl-carrier protein] <=> Acetoacetyl-[acp] + CO2 + Acyl-carrier protein (R04355, EC 2.3.1.179, 2.3.1.41). Catalysed by 3-oxoacyl-[acyl-carrier-protein] synthase I: KR767_08235; 3-oxoacyl-[acyl-carrier-protein] synthase II: KR767_16705, fabF (KR767_21100).
2. Acetoacetyl-[acp] <=> (3R)-3-Hydroxybutanoyl-[acyl-carrier protein]. (3R)-3-Hydroxybutanoyl-[acyl-carrier protein] + NADP+ <=> Acetoacetyl-[acp] + NADPH + H+ (R04533, EC 1.1.1.100). Catalysed by 3-oxoacyl-[acyl-carrier protein] reductase: KR767_08375, KR767_16150, KR767_20480, fabG (KR767_20670), fabG (KR767_21110).
3. (3R)-3-Hydroxybutanoyl-[acyl-carrier protein] <=> But-2-enoyl-[acyl-carrier protein]. (3R)-3-Hydroxybutanoyl-[acyl-carrier protein] <=> But-2-enoyl-[acyl-carrier protein] + H2O (R04428, EC 4.2.1.59). Catalysed by 3-hydroxyacyl-[acyl-carrier-protein] dehydratase: fabZ (KR767_12310).
4. But-2-enoyl-[acyl-carrier protein] <=> Butyryl-[acp]. Butyryl-[acp] + NAD+ <=> But-2-enoyl-[acyl-carrier protein] + NADH + H+ (R04429, EC 1.3.1.9). Catalysed by enoyl-[acyl-carrier protein] reductase / trans-2-enoyl-CoA reductase (NAD+): KR767_00110.
5. Butyryl-[acp] + Malonyl-[acyl-carrier protein] <=> 3-Oxohexanoyl-[acp]. Butyryl-[acp] + Malonyl-[acyl-carrier protein] <=> 3-Oxohexanoyl-[acp] + CO2 + Acyl-carrier protein (R04952, EC 2.3.1.179, 2.3.1.41). Catalysed by 3-oxoacyl-[acyl-carrier-protein] synthase I: KR767_08235; 3-oxoacyl-[acyl-carrier-protein] synthase II: KR767_16705, fabF.
6. 3-Oxohexanoyl-[acp] <=> (3R)-3-Hydroxyhexanoyl-[acyl-carrier protein]. (3R)-3-Hydroxyhexanoyl-[acyl-carrier protein] + NADP+ <=> 3-Oxohexanoyl-[acp] + NADPH + H+ (R04953, EC 1.1.1.100). Catalysed by 3-oxoacyl-[acyl-carrier protein] reductase: KR767_08375, KR767_16150, KR767_20480, fabG.
7. (3R)-3-Hydroxyhexanoyl-[acyl-carrier protein] <=> trans-Hex-2-enoyl-[acp]. (3R)-3-Hydroxyhexanoyl-[acyl-carrier protein] <=> trans-Hex-2-enoyl-[acp] + H2O (R04954, EC 4.2.1.59). Catalysed by 3-hydroxyacyl-[acyl-carrier-protein] dehydratase: fabZ.
8. trans-Hex-2-enoyl-[acp] <=> Hexanoyl-[acp]. Hexanoyl-[acp] + NAD+ <=> trans-Hex-2-enoyl-[acp] + NADH + H+ (R04955, EC 1.3.1.9). Catalysed by enoyl-[acyl-carrier protein] reductase / trans-2-enoyl-CoA reductase (NAD+): KR767_00110.
9. Hexanoyl-[acp] + Malonyl-[acyl-carrier protein] <=> 3-Oxooctanoyl-[acp]. Hexanoyl-[acp] + Malonyl-[acyl-carrier protein] <=> 3-Oxooctanoyl-[acp] + CO2 + Acyl-carrier protein (R04957, EC 2.3.1.179, 2.3.1.41). Catalysed by 3-oxoacyl-[acyl-carrier-protein] synthase I: KR767_08235; 3-oxoacyl-[acyl-carrier-protein] synthase II: KR767_16705, fabF.
10. 3-Oxooctanoyl-[acp] <=> (3R)-3-Hydroxyoctanoyl-[acyl-carrier protein]. (3R)-3-Hydroxyoctanoyl-[acyl-carrier protein] + NADP+ <=> 3-Oxooctanoyl-[acp] + NADPH + H+ (R04536, EC 1.1.1.100). Catalysed by 3-oxoacyl-[acyl-carrier protein] reductase: KR767_08375, KR767_16150, KR767_20480, fabG.
11. (3R)-3-Hydroxyoctanoyl-[acyl-carrier protein] <=> trans-Oct-2-enoyl-[acp]. (3R)-3-Hydroxyoctanoyl-[acyl-carrier protein] <=> trans-Oct-2-enoyl-[acp] + H2O (R04537, EC 4.2.1.59). Catalysed by 3-hydroxyacyl-[acyl-carrier-protein] dehydratase: fabZ.
12. trans-Oct-2-enoyl-[acp] <=> Octanoyl-[acp]. Octanoyl-[acp] + NAD+ <=> trans-Oct-2-enoyl-[acp] + NADH + H+ (R04958, EC 1.3.1.9). Catalysed by enoyl-[acyl-carrier protein] reductase / trans-2-enoyl-CoA reductase (NAD+): KR767_00110.
13. Octanoyl-[acp] + Malonyl-[acyl-carrier protein] <=> 3-Oxodecanoyl-[acp]. Octanoyl-[acp] + Malonyl-[acyl-carrier protein] <=> 3-Oxodecanoyl-[acp] + CO2 + Acyl-carrier protein (R04960, EC 2.3.1.179, 2.3.1.41). Catalysed by 3-oxoacyl-[acyl-carrier-protein] synthase I: KR767_08235; 3-oxoacyl-[acyl-carrier-protein] synthase II: KR767_16705, fabF.
14. 3-Oxodecanoyl-[acp] <=> (3R)-3-Hydroxydecanoyl-[acyl-carrier protein]. (3R)-3-Hydroxydecanoyl-[acyl-carrier protein] + NADP+ <=> 3-Oxodecanoyl-[acp] + NADPH (R04534, EC 1.1.1.100). Catalysed by 3-oxoacyl-[acyl-carrier protein] reductase: KR767_08375, KR767_16150, KR767_20480, fabG.
15. (3R)-3-Hydroxydecanoyl-[acyl-carrier protein] <=> trans-Dec-2-enoyl-[acp]. (3R)-3-Hydroxydecanoyl-[acyl-carrier protein] <=> trans-Dec-2-enoyl-[acp] + H2O (R04535, EC 4.2.1.59). Catalysed by 3-hydroxyacyl-[acyl-carrier-protein] dehydratase: fabZ.
16. trans-Dec-2-enoyl-[acp] <=> Decanoyl-[acp]. Decanoyl-[acp] + NAD+ <=> trans-Dec-2-enoyl-[acp] + NADH + H+ (R04961, EC 1.3.1.9). Catalysed by enoyl-[acyl-carrier protein] reductase / trans-2-enoyl-CoA reductase (NAD+): KR767_00110.
17. Decanoyl-[acp] + Malonyl-[acyl-carrier protein] <=> 3-Oxododecanoyl-[acp]. Decanoyl-[acp] + Malonyl-[acyl-carrier protein] <=> 3-Oxododecanoyl-[acp] + CO2 + Acyl-carrier protein (R04963, EC 2.3.1.179, 2.3.1.41). Catalysed by 3-oxoacyl-[acyl-carrier-protein] synthase I: KR767_08235; 3-oxoacyl-[acyl-carrier-protein] synthase II: KR767_16705, fabF.
18. 3-Oxododecanoyl-[acp] <=> (3R)-3-Hydroxydodecanoyl-[acyl-carrier protein]. (3R)-3-Hydroxydodecanoyl-[acyl-carrier protein] + NADP+ <=> 3-Oxododecanoyl-[acp] + NADPH + H+ (R04964, EC 1.1.1.100). Catalysed by 3-oxoacyl-[acyl-carrier protein] reductase: KR767_08375, KR767_16150, KR767_20480, fabG.
19. (3R)-3-Hydroxydodecanoyl-[acyl-carrier protein] <=> trans-Dodec-2-enoyl-[acp]. (3R)-3-Hydroxydodecanoyl-[acyl-carrier protein] <=> trans-Dodec-2-enoyl-[acp] + H2O (R04965, EC 4.2.1.59). Catalysed by 3-hydroxyacyl-[acyl-carrier-protein] dehydratase: fabZ.
20. trans-Dodec-2-enoyl-[acp] <=> Dodecanoyl-[acyl-carrier protein]. Dodecanoyl-[acyl-carrier protein] + NAD+ <=> trans-Dodec-2-enoyl-[acp] + NADH + H+ (R04724, EC 1.3.1.9). Catalysed by enoyl-[acyl-carrier protein] reductase / trans-2-enoyl-CoA reductase (NAD+): KR767_00110.
21. Dodecanoyl-[acyl-carrier protein] + Malonyl-[acyl-carrier protein] <=> 3-Oxotetradecanoyl-[acp]. Dodecanoyl-[acyl-carrier protein] + Malonyl-[acyl-carrier protein] <=> 3-Oxotetradecanoyl-[acp] + CO2 + Acyl-carrier protein (R04726, EC 2.3.1.179, 2.3.1.41). Catalysed by 3-oxoacyl-[acyl-carrier-protein] synthase I: KR767_08235; 3-oxoacyl-[acyl-carrier-protein] synthase II: KR767_16705, fabF.
22. 3-Oxotetradecanoyl-[acp] <=> (3R)-3-Hydroxytetradecanoyl-[acyl-carrier protein]. (3R)-3-Hydroxytetradecanoyl-[acyl-carrier protein] + NADP+ <=> 3-Oxotetradecanoyl-[acp] + NADPH + H+ (R04566, EC 1.1.1.100). Catalysed by 3-oxoacyl-[acyl-carrier protein] reductase: KR767_08375, KR767_16150, KR767_20480, fabG.
23. (3R)-3-Hydroxytetradecanoyl-[acyl-carrier protein] <=> trans-Tetradec-2-enoyl-[acp]. (3R)-3-Hydroxytetradecanoyl-[acyl-carrier protein] <=> trans-Tetradec-2-enoyl-[acp] + H2O (R04568, EC 4.2.1.59). Catalysed by 3-hydroxyacyl-[acyl-carrier-protein] dehydratase: fabZ.
24. trans-Tetradec-2-enoyl-[acp] <=> Tetradecanoyl-[acp]. Tetradecanoyl-[acp] + NAD+ <=> trans-Tetradec-2-enoyl-[acp] + NADH + H+ (R04966, EC 1.3.1.9). Catalysed by enoyl-[acyl-carrier protein] reductase / trans-2-enoyl-CoA reductase (NAD+): KR767_00110.
25. Tetradecanoyl-[acp] + Malonyl-[acyl-carrier protein] <=> 3-Oxohexadecanoyl-[acp]. Tetradecanoyl-[acp] + Malonyl-[acyl-carrier protein] <=> 3-Oxohexadecanoyl-[acp] + CO2 + Acyl-carrier protein (R04968, EC 2.3.1.179, 2.3.1.41). Catalysed by 3-oxoacyl-[acyl-carrier-protein] synthase I: KR767_08235; 3-oxoacyl-[acyl-carrier-protein] synthase II: KR767_16705, fabF.
26. 3-Oxohexadecanoyl-[acp] <=> (3R)-3-Hydroxypalmitoyl-[acyl-carrier protein]. (3R)-3-Hydroxypalmitoyl-[acyl-carrier protein] + NADP+ <=> 3-Oxohexadecanoyl-[acp] + NADPH + H+ (R04543, EC 1.1.1.100). Catalysed by 3-oxoacyl-[acyl-carrier protein] reductase: KR767_08375, KR767_16150, KR767_20480, fabG.
27. (3R)-3-Hydroxypalmitoyl-[acyl-carrier protein] <=> trans-Hexadec-2-enoyl-[acp]. (3R)-3-Hydroxypalmitoyl-[acyl-carrier protein] <=> trans-Hexadec-2-enoyl-[acp] + H2O (R04544, EC 4.2.1.59). Catalysed by 3-hydroxyacyl-[acyl-carrier-protein] dehydratase: fabZ.
28. trans-Hexadec-2-enoyl-[acp] <=> Hexadecanoyl-[acp]. Hexadecanoyl-[acp] + NAD+ <=> trans-Hexadec-2-enoyl-[acp] + NADH + H+ (R04969, EC 1.3.1.9). Catalysed by enoyl-[acyl-carrier protein] reductase / trans-2-enoyl-CoA reductase (NAD+): KR767_00110.

Reaction sequence 2:
1. Palmitoyl-CoA <=> trans-Hexadec-2-enoyl-CoA. Palmitoyl-CoA + FAD <=> trans-Hexadec-2-enoyl-CoA + FADH2 (R01279, EC 1.3.99.-). Catalysed by acyl-CoA dehydrogenase: KR767_02720.
2. trans-Hexadec-2-enoyl-CoA <=> (S)-3-Hydroxyhexadecanoyl-CoA. (S)-3-Hydroxyhexadecanoyl-CoA <=> trans-Hexadec-2-enoyl-CoA + H2O (R04738, EC 4.2.1.17). Catalysed by 3-hydroxyacyl-CoA dehydrogenase / enoyl-CoA hydratase / 3-hydroxybutyryl-CoA epimerase: KR767_19875.
3. (S)-3-Hydroxyhexadecanoyl-CoA <=> 3-Oxopalmitoyl-CoA. (S)-3-Hydroxyhexadecanoyl-CoA + NAD+ <=> 3-Oxopalmitoyl-CoA + NADH + H+ (R04737, EC 1.1.1.35). Catalysed by 3-hydroxyacyl-CoA dehydrogenase / enoyl-CoA hydratase / 3-hydroxybutyryl-CoA epimerase: KR767_19875; 3-hydroxyacyl-CoA dehydrogenase: KR767_17905.
4. 3-Oxopalmitoyl-CoA <=> Tetradecanoyl-CoA + Acetyl-CoA. Tetradecanoyl-CoA + Acetyl-CoA <=> CoA + 3-Oxopalmitoyl-CoA (R03991, EC 2.3.1.16). Catalysed by acetyl-CoA acyltransferase: KR767_17910.
5. Tetradecanoyl-CoA <=> trans-Tetradec-2-enoyl-CoA. Tetradecanoyl-CoA + FAD <=> trans-Tetradec-2-enoyl-CoA + FADH2 (R03990, EC 1.3.99.-). Catalysed by acyl-CoA dehydrogenase: KR767_02720.
6. trans-Tetradec-2-enoyl-CoA <=> (S)-3-Hydroxytetradecanoyl-CoA. (S)-3-Hydroxytetradecanoyl-CoA <=> trans-Tetradec-2-enoyl-CoA + H2O (R04740, EC 4.2.1.17). Catalysed by 3-hydroxyacyl-CoA dehydrogenase / enoyl-CoA hydratase / 3-hydroxybutyryl-CoA epimerase: KR767_19875.
7. (S)-3-Hydroxytetradecanoyl-CoA <=> 3-Oxotetradecanoyl-CoA. (S)-3-Hydroxytetradecanoyl-CoA + NAD+ <=> 3-Oxotetradecanoyl-CoA + NADH (R04739, EC 1.1.1.35). Catalysed by 3-hydroxyacyl-CoA dehydrogenase / enoyl-CoA hydratase / 3-hydroxybutyryl-CoA epimerase: KR767_19875; 3-hydroxyacyl-CoA dehydrogenase: KR767_17905.
8. 3-Oxotetradecanoyl-CoA <=> Lauroyl-CoA + Acetyl-CoA. Lauroyl-CoA + Acetyl-CoA <=> CoA + 3-Oxotetradecanoyl-CoA (R03858, EC 2.3.1.16). Catalysed by acetyl-CoA acyltransferase: KR767_17910.
9. Lauroyl-CoA <=> 2-trans-Dodecenoyl-CoA. Lauroyl-CoA + FAD <=> 2-trans-Dodecenoyl-CoA + FADH2 (R03857, EC 1.3.99.-). Catalysed by acyl-CoA dehydrogenase: KR767_02720.
10. 2-trans-Dodecenoyl-CoA <=> (S)-3-Hydroxydodecanoyl-CoA. (S)-3-Hydroxydodecanoyl-CoA <=> 2-trans-Dodecenoyl-CoA + H2O (R04170, EC 4.2.1.17). Catalysed by 3-hydroxyacyl-CoA dehydrogenase / enoyl-CoA hydratase / 3-hydroxybutyryl-CoA epimerase: KR767_19875.
11. (S)-3-Hydroxydodecanoyl-CoA <=> 3-Oxododecanoyl-CoA. (S)-3-Hydroxydodecanoyl-CoA + NAD+ <=> 3-Oxododecanoyl-CoA + NADH + H+ (R04741, EC 1.1.1.35). Catalysed by 3-hydroxyacyl-CoA dehydrogenase / enoyl-CoA hydratase / 3-hydroxybutyryl-CoA epimerase: KR767_19875; 3-hydroxyacyl-CoA dehydrogenase: KR767_17905.
12. 3-Oxododecanoyl-CoA <=> Decanoyl-CoA + Acetyl-CoA. Decanoyl-CoA + Acetyl-CoA <=> CoA + 3-Oxododecanoyl-CoA (R04742, EC 2.3.1.16). Catalysed by acetyl-CoA acyltransferase: KR767_17910.
13. Decanoyl-CoA <=> trans-Dec-2-enoyl-CoA. Decanoyl-CoA + FAD <=> trans-Dec-2-enoyl-CoA + FADH2 (R04754, EC 1.3.99.-). Catalysed by acyl-CoA dehydrogenase: KR767_02720.
14. trans-Dec-2-enoyl-CoA <=> (S)-Hydroxydecanoyl-CoA. (S)-Hydroxydecanoyl-CoA <=> trans-Dec-2-enoyl-CoA + H2O (R04744, EC 4.2.1.17). Catalysed by 3-hydroxyacyl-CoA dehydrogenase / enoyl-CoA hydratase / 3-hydroxybutyryl-CoA epimerase: KR767_19875.
15. (S)-Hydroxydecanoyl-CoA <=> 3-Oxodecanoyl-CoA. (S)-Hydroxydecanoyl-CoA + NAD+ <=> 3-Oxodecanoyl-CoA + NADH + H+ (R04743, EC 1.1.1.35). Catalysed by 3-hydroxyacyl-CoA dehydrogenase: KR767_17905.
16. 3-Oxodecanoyl-CoA <=> Octanoyl-CoA + Acetyl-CoA. Octanoyl-CoA + Acetyl-CoA <=> CoA + 3-Oxodecanoyl-CoA (R03778, EC 2.3.1.16). Catalysed by acetyl-CoA acyltransferase: KR767_17910.
17. Octanoyl-CoA <=> trans-Oct-2-enoyl-CoA. Octanoyl-CoA + FAD <=> trans-Oct-2-enoyl-CoA + FADH2 (R03777, EC 1.3.99.-). Catalysed by acyl-CoA dehydrogenase: KR767_02720.
18. trans-Oct-2-enoyl-CoA <=> (S)-3-Hydroxyoctanoyl-CoA. (S)-3-Hydroxyoctanoyl-CoA <=> trans-Oct-2-enoyl-CoA + H2O (R04746, EC 4.2.1.17). Catalysed by 3-hydroxyacyl-CoA dehydrogenase / enoyl-CoA hydratase / 3-hydroxybutyryl-CoA epimerase: KR767_19875.
19. (S)-3-Hydroxyoctanoyl-CoA <=> 3-Oxooctanoyl-CoA. (S)-3-Hydroxyoctanoyl-CoA + NAD+ <=> 3-Oxooctanoyl-CoA + NADH + H+ (R04745, EC 1.1.1.35). Catalysed by 3-hydroxyacyl-CoA dehydrogenase / enoyl-CoA hydratase / 3-hydroxybutyryl-CoA epimerase: KR767_19875; 3-hydroxyacyl-CoA dehydrogenase: KR767_17905.
20. 3-Oxooctanoyl-CoA <=> Hexanoyl-CoA + Acetyl-CoA. Hexanoyl-CoA + Acetyl-CoA <=> CoA + 3-Oxooctanoyl-CoA (R04747, EC 2.3.1.16). Catalysed by acetyl-CoA acyltransferase: KR767_17910.
21. Hexanoyl-CoA <=> trans-Hex-2-enoyl-CoA. Hexanoyl-CoA + FAD <=> trans-Hex-2-enoyl-CoA + FADH2 (R04751, EC 1.3.99.-). Catalysed by acyl-CoA dehydrogenase: KR767_02720.
22. trans-Hex-2-enoyl-CoA <=> (S)-Hydroxyhexanoyl-CoA. (S)-Hydroxyhexanoyl-CoA <=> trans-Hex-2-enoyl-CoA + H2O (R04749, EC 4.2.1.17). Catalysed by 3-hydroxyacyl-CoA dehydrogenase / enoyl-CoA hydratase / 3-hydroxybutyryl-CoA epimerase: KR767_19875.
23. (S)-Hydroxyhexanoyl-CoA <=> 3-Oxohexanoyl-CoA. (S)-Hydroxyhexanoyl-CoA + NAD+ <=> 3-Oxohexanoyl-CoA + NADH + H+ (R04748, EC 1.1.1.35). Catalysed by 3-hydroxyacyl-CoA dehydrogenase / enoyl-CoA hydratase / 3-hydroxybutyryl-CoA epimerase: KR767_19875; 3-hydroxyacyl-CoA dehydrogenase: KR767_17905.
24. 3-Oxohexanoyl-CoA <=> Butanoyl-CoA + Acetyl-CoA. Acetyl-CoA + Butanoyl-CoA <=> CoA + 3-Oxohexanoyl-CoA (R01177, EC 2.3.1.16, 2.3.1.9). Catalysed by acetyl-CoA C-acetyltransferase: KR767_05930, KR767_20690; acetyl-CoA acyltransferase: KR767_17910.
25. Butanoyl-CoA <=> Crotonoyl-CoA. Butanoyl-CoA + FAD <=> FADH2 + Crotonoyl-CoA (R01175, EC 1.3.99.-). Catalysed by acyl-CoA dehydrogenase: KR767_02720.
26. Crotonoyl-CoA <=> (S)-3-Hydroxybutanoyl-CoA. (S)-3-Hydroxybutanoyl-CoA <=> Crotonoyl-CoA + H2O (R03026, EC 4.2.1.150, 4.2.1.17). Catalysed by short-chain-enoyl-CoA hydratase: KR767_11825; 3-hydroxyacyl-CoA dehydrogenase / enoyl-CoA hydratase / 3-hydroxybutyryl-CoA epimerase: KR767_19875.
27. (S)-3-Hydroxybutanoyl-CoA <=> Acetoacetyl-CoA. (S)-3-Hydroxybutanoyl-CoA + NAD+ <=> Acetoacetyl-CoA + NADH + H+ (R01975, EC 1.1.1.35). Catalysed by 3-hydroxyacyl-CoA dehydrogenase / enoyl-CoA hydratase / 3-hydroxybutyryl-CoA epimerase: KR767_19875; 3-hydroxyacyl-CoA dehydrogenase: KR767_17905.
28. Acetoacetyl-CoA <=> Acetyl-CoA. 2 Acetyl-CoA <=> CoA + Acetoacetyl-CoA (R00238, EC 2.3.1.16, 2.3.1.9). Catalysed by acetyl-CoA C-acetyltransferase: KR767_05930, KR767_20690; acetyl-CoA acyltransferase: KR767_17910.

Reaction sequence 3:
1. Acetyl-CoA + Oxaloacetate <=> Citrate. Citrate + CoA <=> Acetyl-CoA + H2O + Oxaloacetate (R00351, EC 2.3.3.1, 2.3.3.5). Catalysed by citrate synthase: KR767_09790; 2-methylcitrate synthase: prpC (KR767_11920).
2. Citrate <=> Isocitrate. Citrate <=> cis-Aconitate + H2O (R01325, EC 4.2.1.3). Catalysed by aconitate hydratase A / 2-methylisocitrate dehydratase: acnA (KR767_00745). Then: Isocitrate <=> cis-Aconitate + H2O (R01900, EC 4.2.1.3). Catalysed by aconitate hydratase A / 2-methylisocitrate dehydratase: acnA. Alternatively: Citrate <=> Isocitrate (R01324, EC 4.2.1.3). Catalysed by aconitate hydratase A / 2-methylisocitrate dehydratase: acnA.
3. Isocitrate <=> 2-Oxoglutarate. Isocitrate + NADP+ <=> Oxalosuccinate + NADPH + H+ (R01899, EC 1.1.1.42). Catalysed by isocitrate dehydrogenase: KR767_05100. Then: Oxalosuccinate <=> 2-Oxoglutarate + CO2 (R00268, EC 1.1.1.42). Catalysed by isocitrate dehydrogenase: KR767_05100. Alternatively: Isocitrate + NADP+ <=> 2-Oxoglutarate + CO2 + NADPH + H+ (R00267, EC 1.1.1.42). Catalysed by isocitrate dehydrogenase: KR767_05100. Alternatively: Isocitrate + NAD+ <=> 2-Oxoglutarate + CO2 + NADH + H+ (R00709, EC 1.1.1.41). Catalysed by isocitrate dehydrogenase (NAD+): KR767_13525.
4. 2-Oxoglutarate + Enzyme N6-(lipoyl)lysine => [Dihydrolipoyllysine-residue succinyltransferase] S-succinyldihydrolipoyllysine. 2-Oxoglutarate + Thiamin diphosphate <=> 3-Carboxy-1-hydroxypropyl-ThPP + CO2 (R00621, EC 1.2.4.2). Catalysed by 2-oxoglutarate dehydrogenase E1 component: KR767_20815. Then: 3-Carboxy-1-hydroxypropyl-ThPP + Enzyme N6-(lipoyl)lysine <=> [Dihydrolipoyllysine-residue succinyltransferase] S-succinyldihydrolipoyllysine + Thiamin diphosphate (R03316, EC 1.2.4.2). Catalysed by 2-oxoglutarate dehydrogenase E1 component: KR767_20815. Alternatively: 2-Oxoglutarate + Enzyme N6-(lipoyl)lysine <=> [Dihydrolipoyllysine-residue succinyltransferase] S-succinyldihydrolipoyllysine + CO2 (R01700, EC 1.2.4.2). Catalysed by 2-oxoglutarate dehydrogenase E1 component: KR767_20815.
5. [Dihydrolipoyllysine-residue succinyltransferase] S-succinyldihydrolipoyllysine => Succinyl-CoA + Enzyme N6-(dihydrolipoyl)lysine. Succinyl-CoA + Enzyme N6-(dihydrolipoyl)lysine <=> CoA + [Dihydrolipoyllysine-residue succinyltransferase] S-succinyldihydrolipoyllysine (R02570, EC 2.3.1.61). Catalysed by 2-oxoglutarate dehydrogenase E2 component (dihydrolipoamide succinyltransferase): odhB (KR767_20820).
6. Enzyme N6-(dihydrolipoyl)lysine <=> Enzyme N6-(lipoyl)lysine. Enzyme N6-(dihydrolipoyl)lysine + NAD+ <=> Enzyme N6-(lipoyl)lysine + NADH + H+ (R07618, EC 1.8.1.4). Catalysed by dihydrolipoyl dehydrogenase: lpdA (KR767_03815), lpdA (KR767_20825).
7. Succinyl-CoA <=> Succinate. ATP + Succinate + CoA <=> ADP + Orthophosphate + Succinyl-CoA (R00405, EC 6.2.1.5). Catalysed by succinyl-CoA synthetase alpha subunit: sucD (KR767_10795); succinyl-CoA synthetase beta subunit: sucC (KR767_10790). Alternatively: Succinyl-CoA + Acetate <=> Acetyl-CoA + Succinate (R10343, EC 2.8.3.18). Catalysed by succinyl-CoA:acetate CoA-transferase: KR767_01980.
8. Succinate <=> Fumarate. Quinone + Succinate <=> Hydroquinone + Fumarate (R02164, EC 1.3.5.1). Catalysed by succinate dehydrogenase flavoprotein subunit: sdhA (KR767_19335); succinate dehydrogenase iron-sulfur subunit: KR767_19330; succinate dehydrogenase cytochrome b subunit: sdhC (KR767_19345); succinate dehydrogenase membrane anchor subunit: sdhD (KR767_19340).
9. Fumarate <=> (S)-Malate. (S)-Malate <=> Fumarate + H2O (R01082, EC 4.2.1.2). Catalysed by fumarate hydratase, class I: KR767_15280; fumarate hydratase, class II: KR767_20390.
10. (S)-Malate <=> Oxaloacetate. (S)-Malate + NAD+ <=> Oxaloacetate + NADH + H+ (R00342, EC 1.1.1.37). Catalysed by malate dehydrogenase: KR767_14820.

Reaction sequence 4 (genes listed for only part of it):
1. GTP <=> Formamidopyrimidine nucleoside triphosphate. GTP + H2O <=> Formamidopyrimidine nucleoside triphosphate (R00428, EC 3.5.4.16). Catalysed by GTP cyclohydrolase IA: folE (KR767_04725); GTP cyclohydrolase IB: KR767_14400.
2. Formamidopyrimidine nucleoside triphosphate <=> 2,5-Diaminopyrimidine nucleoside triphosphate. Formamidopyrimidine nucleoside triphosphate + H2O <=> 2,5-Diaminopyrimidine nucleoside triphosphate + Formate (R05046, EC 3.5.4.16). Catalysed by GTP cyclohydrolase IA: folE; GTP cyclohydrolase IB: KR767_14400.
3. 2,5-Diaminopyrimidine nucleoside triphosphate <=> 2,5-Diamino-6-(5'-triphosphoryl-3',4'-trihydroxy-2'-oxopentyl)-amino-4-oxopyrimidine (R05048, EC 3.5.4.16). Catalysed by GTP cyclohydrolase IA: folE; GTP cyclohydrolase IB: KR767_14400.
4. 2,5-Diamino-6-(5'-triphosphoryl-3',4'-trihydroxy-2'-oxopentyl)-amino-4-oxopyrimidine <=> 7,8-Dihydroneopterin 3'-triphosphate. 7,8-Dihydroneopterin 3'-triphosphate + H2O <=> 2,5-Diamino-6-(5'-triphosphoryl-3',4'-trihydroxy-2'-oxopentyl)-amino-4-oxopyrimidine (R04639, EC 3.5.4.16). Catalysed by GTP cyclohydrolase IA: folE; GTP cyclohydrolase IB: KR767_14400.
5. 7,8-Dihydroneopterin 3'-triphosphate <=> Dihydroneopterin phosphate. Reaction R04638. No gene is listed for this step.
6. Dihydroneopterin phosphate <=> 7,8-Dihydroneopterin. Reaction R04621. No gene is listed for this step.
* Alternative to steps 5-6: 7,8-Dihydroneopterin 3'-triphosphate <=> 7,8-Dihydroneopterin. 7,8-Dihydroneopterin 3'-triphosphate + 3 H2O <=> 7,8-Dihydroneopterin + 3 Orthophosphate (R04620, EC 3.1.3.1). Catalysed by alkaline phosphatase D: KR767_18090.
7. 7,8-Dihydroneopterin <=> 6-(Hydroxymethyl)-7,8-dihydropterin. 7,8-Dihydroneopterin <=> Glycolaldehyde + 6-(Hydroxymethyl)-7,8-dihydropterin (R03504, EC 4.1.2.25). Catalysed by 7,8-dihydroneopterin aldolase/epimerase/oxygenase: folB (KR767_08655).
8. 6-(Hydroxymethyl)-7,8-dihydropterin <=> 6-Hydroxymethyl-7,8-dihydropterin diphosphate. ATP + 6-(Hydroxymethyl)-7,8-dihydropterin <=> AMP + 6-Hydroxymethyl-7,8-dihydropterin diphosphate (R03503, EC 2.7.6.3). Catalysed by 2-amino-4-hydroxy-6-hydroxymethyldihydropteridine diphosphokinase: folK (KR767_08665), folK (KR767_13595).
9. From the product of step 7: 6-(Hydroxymethyl)-7,8-dihydropterin <=> Dihydropteroate. 6-(Hydroxymethyl)-7,8-dihydropterin + 4-Aminobenzoate <=> Dihydropteroate + H2O (R03066, EC 2.5.1.15). Catalysed by dihydropteroate synthase: folP (KR767_15240).
10. From the product of step 8: 6-Hydroxymethyl-7,8-dihydropterin diphosphate <=> Dihydropteroate. 6-Hydroxymethyl-7,8-dihydropterin diphosphate + 4-Aminobenzoate <=> Diphosphate + Dihydropteroate (R03067, EC 2.5.1.15). Catalysed by dihydropteroate synthase: folP.
11. Dihydropteroate <=> Dihydrofolate. ATP + Dihydropteroate + L-Glutamate <=> ADP + Orthophosphate + Dihydrofolate (R02237, EC 6.3.2.12, 6.3.2.17). Catalysed by dihydrofolate synthase / folylpolyglutamate synthase: folC (KR767_20790).
12. Dihydrofolate <=> Tetrahydrofolate. Tetrahydrofolate + NAD+ <=> Dihydrofolate + NADH + H+ (R00936, EC 1.5.1.3). Catalysed by dihydrofolate reductase: KR767_13180. Alternatively: Tetrahydrofolate + NADP+ <=> Dihydrofolate + NADPH + H+ (R00939, EC 1.5.1.3). Catalysed by dihydrofolate reductase: KR767_13180.

Reaction sequence 5:
1. 5-Phospho-alpha-D-ribose 1-diphosphate + L-Glutamine <=> 5-Phosphoribosylamine. 5-Phosphoribosylamine + Diphosphate + L-Glutamate <=> L-Glutamine + 5-Phospho-alpha-D-ribose 1-diphosphate + H2O (R01072, EC 2.4.2.14). Catalysed by amidophosphoribosyltransferase: purF (KR767_20775).
2. 5-Phosphoribosylamine <=> 5'-Phosphoribosylglycinamide. ATP + 5-Phosphoribosylamine + Glycine <=> ADP + Orthophosphate + 5'-Phosphoribosylglycinamide (R04144, EC 6.3.4.13). Catalysed by phosphoribosylamine---glycine ligase: purD (KR767_08055).
3. 5'-Phosphoribosylglycinamide <=> 5'-Phosphoribosyl-N-formylglycinamide. 10-Formyltetrahydrofolate + 5'-Phosphoribosylglycinamide <=> Tetrahydrofolate + 5'-Phosphoribosyl-N-formylglycinamide (R04325, EC 2.1.2.2). Catalysed by phosphoribosylglycinamide formyltransferase 1: purN (KR767_02590). Alternatively: Formate + ATP + 5'-Phosphoribosylglycinamide <=> ADP + Orthophosphate + 5'-Phosphoribosyl-N-formylglycinamide (R06974, EC 6.3.1.21). Catalysed by phosphoribosylglycinamide formyltransferase 2: purT (KR767_01705).
4. 5'-Phosphoribosyl-N-formylglycinamide <=> 2-(Formamido)-N1-(5'-phosphoribosyl)acetamidine. ATP + 5'-Phosphoribosyl-N-formylglycinamide + L-Glutamine + H2O <=> ADP + Orthophosphate + 2-(Formamido)-N1-(5'-phosphoribosyl)acetamidine + L-Glutamate (R04463, EC 6.3.5.3). Catalysed by phosphoribosylformylglycinamidine synthase: purL (KR767_11320).
5. 2-(Formamido)-N1-(5'-phosphoribosyl)acetamidine <=> Aminoimidazole ribotide. ATP + 2-(Formamido)-N1-(5'-phosphoribosyl)acetamidine <=> ADP + Orthophosphate + Aminoimidazole ribotide (R04208, EC 6.3.3.1). Catalysed by phosphoribosylformylglycinamidine cyclo-ligase: purM (KR767_02585).
6. Aminoimidazole ribotide <=> 5-Carboxyamino-1-(5-phospho-D-ribosyl)imidazole. ATP + Aminoimidazole ribotide + HCO3- <=> ADP + Orthophosphate + 5-Carboxyamino-1-(5-phospho-D-ribosyl)imidazole (R07404, EC 6.3.4.18). Catalysed by 5-(carboxyamino)imidazole ribonucleotide synthase: KR767_01410.
7. 5-Carboxyamino-1-(5-phospho-D-ribosyl)imidazole <=> 1-(5-Phospho-D-ribosyl)-5-amino-4-imidazolecarboxylate (R07405, EC 5.4.99.18). Catalysed by 5-(carboxyamino)imidazole ribonucleotide mutase: purE (KR767_01415).
8. 1-(5-Phospho-D-ribosyl)-5-amino-4-imidazolecarboxylate <=> 1-(5'-Phosphoribosyl)-5-amino-4-(N-succinocarboxamide)-imidazole. ATP + 1-(5-Phospho-D-ribosyl)-5-amino-4-imidazolecarboxylate + L-Aspartate <=> ADP + Orthophosphate + 1-(5'-Phosphoribosyl)-5-amino-4-(N-succinocarboxamide)-imidazole (R04591, EC 6.3.2.6). Catalysed by phosphoribosylaminoimidazole-succinocarboxamide synthase: KR767_03780.
9. 1-(5'-Phosphoribosyl)-5-amino-4-(N-succinocarboxamide)-imidazole <=> 1-(5'-Phosphoribosyl)-5-amino-4-imidazolecarboxamide. 1-(5'-Phosphoribosyl)-5-amino-4-(N-succinocarboxamide)-imidazole <=> Fumarate + 1-(5'-Phosphoribosyl)-5-amino-4-imidazolecarboxamide (R04559, EC 4.3.2.2). Catalysed by adenylosuccinate lyase: purB (KR767_14355).
10. 1-(5'-Phosphoribosyl)-5-amino-4-imidazolecarboxamide <=> 1-(5'-Phosphoribosyl)-5-formamido-4-imidazolecarboxamide. 10-Formyltetrahydrofolate + 1-(5'-Phosphoribosyl)-5-amino-4-imidazolecarboxamide <=> Tetrahydrofolate + 1-(5'-Phosphoribosyl)-5-formamido-4-imidazolecarboxamide (R04560, EC 2.1.2.3). Catalysed by phosphoribosylaminoimidazolecarboxamide formyltransferase / IMP cyclohydrolase: purH (KR767_09695).
11. 1-(5'-Phosphoribosyl)-5-formamido-4-imidazolecarboxamide <=> IMP. IMP + H2O <=> 1-(5'-Phosphoribosyl)-5-formamido-4-imidazolecarboxamide (R01127, EC 3.5.4.10). Catalysed by phosphoribosylaminoimidazolecarboxamide formyltransferase / IMP cyclohydrolase: purH.

Reaction sequence 6:
1. beta-D-Glucose 6-phosphate <=> D-Glucono-1,5-lactone 6-phosphate. beta-D-Glucose 6-phosphate + NADP+ <=> D-Glucono-1,5-lactone 6-phosphate + NADPH + H+ (R02736, EC 1.1.1.363, 1.1.1.49). Catalysed by glucose-6-phosphate 1-dehydrogenase: zwf (KR767_02515), zwf (KR767_07390), zwf (KR767_16155). Alternatively: beta-D-Glucose 6-phosphate + NAD+ <=> D-Glucono-1,5-lactone 6-phosphate + NADH + H+ (R10907, EC 1.1.1.363). Catalysed by glucose-6-phosphate 1-dehydrogenase: zwf.
2. D-Glucono-1,5-lactone 6-phosphate <=> 6-Phospho-D-gluconate. D-Glucono-1,5-lactone 6-phosphate + H2O <=> 6-Phospho-D-gluconate (R02035, EC 3.1.1.31). Catalysed by 6-phosphogluconolactonase: pgl (KR767_07395).
3. 6-Phospho-D-gluconate <=> D-Ribulose 5-phosphate. 6-Phospho-D-gluconate + NADP+ <=> D-Ribulose 5-phosphate + CO2 + NADPH + H+ (R01528, EC 1.1.1.44). Catalysed by 6-phosphogluconate dehydrogenase: gnd (KR767_14825), gndA (KR767_18490). Alternatively: 6-Phospho-D-gluconate + NAD+ <=> D-Ribulose 5-phosphate + CO2 + NADH + H+ (R10221, EC 1.1.1.343). Catalysed by 6-phosphogluconate dehydrogenase: gnd, gndA.
4. D-Ribulose 5-phosphate <=> D-Xylulose 5-phosphate (R01529, EC 5.1.3.1). Catalysed by ribulose-phosphate 3-epimerase: rpe (KR767_03765).
5. From the product of step 3: D-Ribulose 5-phosphate <=> D-Ribose 5-phosphate. D-Ribose 5-phosphate <=> D-Ribulose 5-phosphate (R01056, EC 5.3.1.6). Catalysed by ribose 5-phosphate isomerase A: rpiA (KR767_04715).
6. D-Ribose 5-phosphate + D-Xylulose 5-phosphate <=> Sedoheptulose 7-phosphate + D-Glyceraldehyde 3-phosphate. Sedoheptulose 7-phosphate + D-Glyceraldehyde 3-phosphate <=> D-Ribose 5-phosphate + D-Xylulose 5-phosphate (R01641, EC 2.2.1.1). Catalysed by transketolase: tkt (KR767_03010).
7. Sedoheptulose 7-phosphate + D-Glyceraldehyde 3-phosphate <=> D-Erythrose 4-phosphate + D-Fructose 6-phosphate (R08575, EC 2.2.1.2). Catalysed by transaldolase: tal (KR767_08930).

This pathway is Metabolic pathways - Luteibacter anthropi.
KEGG pathway lanh01100
Class: Pathway map
